One subsystem of AGORA2 Salmonella enterica subsp enterica serovar Mississippi str 2010K 1406, a genome-scale metabolic model of Salmonella enterica subsp enterica serovar Mississippi str 2010K 1406, version 2.01: 44 reactions and 67 genes.

reaction | equation | compartment | EC | gene rule | PMID
1-Pyrroline-4-hydroxy-2-carboxylate aminohydrolase (decyclizing) | 1-Pyrroline-4-hydroxy-2-carboxylate + H2O + H+ <=> 2,5-Dioxopentanoate + Ammonium | cytosol | 3.5.4.22 | B389_RS0111435 | -
5-deoxyadenosine nuclosidase | 5-Deoxyadenosine + H2O => 5-deoxyribose + Adenine | cytosol | - | - | -
acetylornithine transaminase | N(2)-acetyl-L-ornithine + 2-Oxoglutarate <=> 2-acetamido-5-oxopentanoate + L-glutamate | cytosol | 2.6.1.11 | 1212561.4.3738_7.peg | -
glutamate 5-kinase | ATP + L-glutamate => ADP + L-Glutamate 5-phosphate | cytosol | 2.7.2.11 | 1212561.4.2246.peg | -
Glutamate-5-semialdehyde dehydrogenase, reversible | L-Glutamate 5-phosphate + H+ + NADPH <=> L-Glutamate 5-semialdehyde + NADP+ + phosphate | cytosol | 1.2.1.41 | 1212561.4.2247.peg | -
ornithine transacetylase | N(2)-acetyl-L-ornithine + L-glutamate <=> N-acetyl-L-glutamate(2-) + Ornithine | cytosol | 2.3.1.35 | 1212561.4.3737.peg | -
acetylglutamate kinase | N-acetyl-L-glutamate(2-) + ATP => N-acetyl-L-gamma-glutamyl phosphate(3-) + ADP | cytosol | 2.7.2.8 | (B389_RS0118220 or WP_001068659.1) or (WP_001068659.1 or B389_RS0118220) | -
L-Arginine:glycine amidinotransferase | 4-Aminobutanoate + L-arginine <=> 4-Guanidinobutanoate + Ornithine | cytosol | - | B389_RS0118190 or B389_RS0112780 or WP_000130174.1 | -
4-Guanidinobutanoate amidinohydrolase | 4-Guanidinobutanoate + H2O <=> 4-Aminobutanoate + Urea | cytosol | - | B389_RS0119970 or WP_001180684.1 | -
Adenosylmethionine Decarboxylase | S-Adenosyl-L-methionine + H+ => S-Adenosylmethioninamine + CO2 | cytosol | 4.1.1.50 | B389_RS0102945 | -
allophanate hydrolase | Allophanate + H2O + 3 H+ => 2 CO2 + 2 Ammonium | cytosol | 3.5.1.54 | B389_RS0117660 and B389_RS0117655 | -
amidase | 4-Guanidinobutanamide + H2O => 4-Guanidinobutanoate + Ammonium | cytosol | 3.5.1.4 | B389_RS0110810 | -
amidase | H2O + 2-Phenylacetamide => Ammonium + phenylacetate | cytosol | 3.5.1.4 | B389_RS0110810 | -
amidase | Acetamide + H2O => Acetate + Ammonium | cytosol | 3.5.1.4 | B389_RS0110810 | -
amidase | Acrylamide + H2O => acrylate + Ammonium | cytosol | 3.5.1.4 | B389_RS0110810 | -
Arginine deiminase | L-arginine + H2O => L-citrulline + Ammonium | cytosol | 3.5.3.6 | (WP_000410846.1 or B389_RS0100170) or (WP_000410846.1 or B389_RS0100170) | -
arginine decarboxylase | L-arginine + H+ => agmatinium(2+) + CO2 | cytosol | 4.1.1.19 | B389_RS0115130 or B389_RS0110310 or (WP_001278582.1 or WP_000978688.1) | -
agmatinase | agmatinium(2+) + H2O => Putrescine + Urea | cytosol | 3.5.3.11 | B389_RS0110305 or WP_000105550.1 | -
Spermidine:putrescine 4-aminobutyltransferase | Putrescine + Spermidine <=> trimethylenediaminium + Homospermidine | cytosol | - | WP_000197212.1 or B389_RS0110500 or B389_RS0118155 | -
Putrescine:putrescine 4-aminobutyltransferase (ammonia-forming) | 2 Putrescine <=> Homospermidine + Ammonium | cytosol | - | B389_RS0110500 or WP_000197212.1 or B389_RS0118155 | -
Putrescine Transaminase | 2-Oxoglutarate + Putrescine => 4-Aminobutanal + L-glutamate | cytosol | 2.6.1.29 | B389_RS0114395 or WP_000581220.1 | -
Arginine racemase | L-arginine <=> D-arginine | cytosol | - | B389_RS0121690 or B389_RS0105720 | -
Arginine succinyltransferase | L-arginine + Succinyl-CoA => CoA + H+ + N2-Succinyl-L-arginine | cytosol | 2.3.1.109 | B389_RS0101145 or WP_001263894.1 | -
Succinylarginine dihydrolase | 2 H2O + 2 H+ + N2-Succinyl-L-arginine => CO2 + 2 Ammonium + N2-Succinyl-L-ornithine | cytosol | 2.6.1.69 | (WP_000123937.1 or B389_RS0101135) or (WP_000410846.1 or B389_RS0100170) | -
Succinylornithine transaminase | 2-Oxoglutarate + N2-Succinyl-L-ornithine => L-glutamate + N2-Succinyl-L-glutamate 5-semialdehyde | cytosol | 2.6.1.81 | B389_RS0101150 | -
Succinylglutamic semialdehyde dehydrogenase | H2O + NAD+ + N2-Succinyl-L-glutamate 5-semialdehyde => 2 H+ + NADH + N2-Succinyl-L-glutamate | cytosol | 1.2.1.71 | B389_RS0101140 | -
Succinylglutamate desuccinylase | H2O + N2-Succinyl-L-glutamate => L-glutamate + Succinate | cytosol | 3.5.1.96 | (B389_RS0101130 or WP_000368449.1) or (WP_000368449.1 or B389_RS0101130) | -
Carbamate kinase | ATP + CO2 + Ammonium <=> ADP + Carbamoyl phosphate + 2 H+ | cytosol | 2.7.2.2 | B389_RS0100175 or B389_RS0120315 or WP_000428751.1 or WP_000855340.1 | -
N-acetylornithine carbamoyltransferase | N(2)-acetyl-L-ornithine + Carbamoyl phosphate => N-Acetyl-L-citrulline + phosphate | cytosol | 2.1.3.9 | WP_000087337.1 or B389_RS0102290 or WP_000593023.1 or B389_RS0110295 or WP_000098648.1 | -
Creatinine iminohydrolase | creatinine + H2O + H+ <=> N-Methylhydantoin + Ammonium | cytosol | - | B389_RS0107740 or WP_001176284.1 | -
L-Erythro-4-Hydroxyglutamate:2-Oxoglutarate Aminotransferase | 2-Oxoglutarate + erythro-4-hydroxy-L-glutamate(1-) => 4-hydroxy-2-oxoglutarate(2-) + L-glutamate | cytosol | 2.6.1.1 | B389_RS0122155 or WP_000462650.1 | -
2-dehydro-3-deoxy-phosphogluconate aldolase | 4-hydroxy-2-oxoglutarate(2-) <=> glyoxylate + Pyruvate | cytosol | 4.1.2.14 | ((B389_RS0120215 or B389_RS0113820 or B389_RS0100270) and B389_RS0120215) or (B389_RS0113820 or B389_RS0100270 or B389_RS0120215) | -
gamma-glutamyl-gamma aminobutyric acid dehydrogenase | gamma-glutamyl-gamma-butyraldehyde + H2O + NADP+ <=> gamma-glutamyl-gamma aminobutyric acid + 2 H+ + NADPH | cytosol | 1.2.1.- | WP_001289141.1 or WP_000799938.1 or B389_RS0106555 | -
Gamma-glutamyl-gamma aminobutyric acid dehydrogenase, NAD | gamma-glutamyl-gamma-butyraldehyde + H2O + NAD+ <=> gamma-glutamyl-gamma aminobutyric acid + 2 H+ + NADH | cytosol | 1.2.1.- | WP_000799938.1 or B389_RS0106555 or WP_001289141.1 | -
S-Adenosyl-L-methionine:[myelin-basic-protein]-arginine N-omega methyltransferase | S-Adenosyl-L-methionine + [Myeline basic protein] L-arginine <=> S-Adenosyl-L-homocysteine + H+ + [Myeline basic protein] N(omega)-methyl-L-arginine | cytosol | - | WP_000095942.1 | -
methylthioadenosine nucleosidase | 5-Methylthioadenosine + H2O => 5-Methylthio-D-ribose + Adenine | cytosol | 3.2.2.16 | B389_RS0102720 and B389_RS0102720 | -
L-ProlineNADP+ 5-oxidoreductase | NADP+ + L-proline <=> 1-Pyrroline-5-carboxylate + 2 H+ + NADPH | cytosol | 1.5.1.2 | WP_000412194.1 or B389_RS0111090 | -
L-ProlineNAD+ 5-Oxidoreductase | NAD+ + L-proline => 1-Pyrroline-5-carboxylate + 2 H+ + NADH | cytosol | 1.5.1.2, 1.5.99.8 | WP_000412194.1 or B389_RS0111090 | -
Proline Dehydrogenase | FAD + L-proline => 1-Pyrroline-5-carboxylate + FADH2 + H+ | cytosol | 1.5.-.-, 1.5.99.8 | B389_RS0106245 | -
Proline dehydrogenase (trans-4-Hydroxy-L-proline) | trans-4-hydroxy-L-proline + FAD <=> L-1-Pyrroline-3-hydroxy-5-carboxylate + FADH2 + H+ | cytosol | 1.5.99.8 | B389_RS0106245 | -
Glutathionylspermidine amidase | Glutathionylspermidine + H2O => Reduced glutathione + Spermidine | cytosol | 3.5.1.78 | B389_RS0117460 | -
Glutathionylspermidine synthetase | ATP + Reduced glutathione + Spermidine => ADP + Glutathionylspermidine + H+ + phosphate | cytosol | 6.3.1.8 | WP_000442833.1 or B389_RS0117460 | -
Spermidine acetyltransferase | Acetyl-CoA + Spermidine => N(1)-acetylspermidinium(2+) + CoA + H+ | cytosol | 2.3.1.57 | B389_RS0123040 or WP_000199997.1 | -
Spermidine acetyltransferase (N8) | Acetyl-CoA + Spermidine => CoA + H+ + N(8)-acetylspermidinium(2+) | cytosol | 2.3.1.57, 2.6.1.29 | B389_RS0123040 or WP_000199997.1 | -

Subsystem: Arginine and proline metabolism